Reactions with no subsystem in Eubacterium hallii DSM 3353
Subsystem of EMBL GEMs Eubacterium hallii DSM 3353, a genome-scale metabolic model of Eubacterium hallii DSM 3353. It holds 17 reactions and 14 genes.

reaction | equation | compartment | EC | gene rule | PMID
ALCD3: Alcohol dehydrogenase (propanol) | NAD+ + 1-Propanol <=> H+ + NADH + Propanal | cytosol | 1.1.1.202 | KDJ91_RS00715 | -
ALCD4y: Alcohol dehydrogenase (butanol) NADP depnedent | NADP+ + Butanol => Butanal + H+ + NADPH | cytosol | 1.1.1, 1.1.1.-, 1.1.1.1 | - | -
ECOAH5_2: 3 hydroxyacyl CoA dehydratase  3 hydroxydodecanoyl CoA | (S)-3-Hydroxydodecanoyl-CoA <=> H2O + Trans Dodec 2 enoyl CoA | cytosol | - | KDJ91_RS14530 | -
HACD1_2: 3 hydroxyacyl CoA dehydrogenase  acetoacetyl CoA | Acetoacetyl-CoA + H+ + NADH <=> NAD+ + S 3 Hydroxybutyryl CoA | cytosol | - | KDJ91_RS14525 | -
ECOAH1_2: 3 hydroxyacyl CoA dehydratase  3 hydroxybutanoyl CoA | S 3 Hydroxybutyryl CoA <=> Crotonoyl-CoA + H2O | cytosol | - | KDJ91_RS14530 | -
KARA1i: Acetohydroxy acid isomeroreductase | (S)-2-Acetolactate + H+ + NADPH => (R)-2,3-Dihydroxy-3-methylbutanoate + NADP+ | cytosol | 1.1.1.86 | ilvC | -
NCTPPRT: Nicotinate phosphoribosyltransferase | Nicotinate D-ribonucleotide + Diphosphate <=> H+ + Nicotinate + 5-Phospho-alpha-D-ribose 1-diphosphate | cytosol | - | KDJ91_RS01745 | -
NOX: NADH oxidase | H+ + NADH + O2 => Hydrogen peroxide + NAD+ | cytosol | 1.6.3.3 | KDJ91_RS03085 and KDJ91_RS03090 | -
PGM_1: Phosphoglycerate mutase | 3-Phospho-D-glycerate <=> D-Glycerate 2-phosphate | cytosol | 5.4.2.12 | gpmI | -
SCYSSL_1: SCYSSL | 2 Reduced glutathione + S-Sulfo-L-cysteine <=> L-Cysteine + Oxidized glutathione + H+ + Sulfite | cytosol | - | - | -
CYSLY3: Cysteine lyase (nadph) | L-Cysteine + H+ + NADPH => L-Alanine + Hydrogen sulfide + NADP+ | cytosol | - | KDJ91_RS00355 | -
Growth: Biomass reaction | 0.000215957 10-Formyltetrahydrofolate + 0.497466 L-Alanine + 0.000215957 S-Adenosyl-L-methionine + 0.286451 L-Arginine + 0.233442 L-Asparagine + 0.233442 L-Aspartate + 52.4155 ATP + 0.00504062 Calcium + 0.00504062 Chloride + 0.000557809 CoA + 9.68419e-05 Co2+ + 0.129292 CTP + 0.000686609 Cu2+ + 0.0886878 L-Cysteine + 0.0253397 DATP + 0.0261638 DCTP + 0.0261638 DGTP + 0.0253397 DTTP + 0.000215957 FAD + 0.00650293 Fe2+ + 0.00756142 Fe3+ + 0.254849 L-Glutamine + 0.254849 L-Glutamate + 0.59329 Glycine + 0.208303 GTP + 47.0666 H2O + 0.0917461 L-Histidine + 0.281354 L-Isoleucine + 0.189029 Potassium + 0.436303 L-Leucine + 0.332324 L-Lysine + 0.148832 L-Methionine + 0.00840103 Magnesium + 0.000215957 5,10-Methylenetetrahydrofolate + 0.000669178 Mn2+ + 9.68419e-05 Menaquinol 8 + 0.00177318 NAD+ + 0.000432883 NADP+ + 0.179414 L-Phenylalanine + 0.214074 L-Proline + 0.000215957 Pyridoxal 5'-phosphate + 0.000215957 Riboflavin + 0.208977 L-Serine + 0.004201 Sulfate + 0.000215957 5,6,7,8-Tetrahydrofolate + 0.000215957 Thiamine diphosphate + 0.245675 L-Threonine + 0.0550478 L-Tryptophan + 0.133541 L-Tyrosine + 0.0968419 Undecaprenyl-diphospho-N-acetylmuramoyl-(N-acetylglucosamine)-L-ala-D-glu-meso-2,6-diaminopimeloyl-D-ala-D-ala + 0.139553 UTP + 0.409798 L-Valine + 0.000330231 Zinc => 52.2462 ADP + 52.2462 H+ + 52.242 Phosphate + 0.749462 Diphosphate | cytosol | - | - | -
CPPPGOAN2_1: Oxygen Independent coproporphyrinogen-III oxidase | 2 S-Adenosyl-L-methionine + Coproporphyrinogen III + 2 NADPH + 2 Ferredoxin (oxidized form 4:2) => 2 CO2 + 2 5'-Deoxyadenosine + 2 H+ + 2 L-Methionine + 2 NADP+ + Protoporphyrinogen IX + 2 Ferredoxin (reduced form 4:2) | cytosol | - | hemW | -
FRNDPR2r_1: Ferredoxin : nadp reductase | H+ + NADH + 2 NADP+ + Ferredoxin (reduced form 4:2) => NAD+ + 2 NADPH + Ferredoxin (oxidized form 4:2) | cytosol | - | gltA | -
POR_2: Pyruvate synthase | CoA + Pyruvate + Ferredoxin (oxidized form 4:2) <=> Acetyl-CoA + CO2 + H+ + Ferredoxin (reduced form 4:2) | cytosol | - | nifJ | -
CYSTAi: Cysteine transaminase irreversible | L-Glutamate + Mercaptopyruvate => 2-Oxoglutarate + L-Cysteine | cytosol | 2.6.1.3 | WP_005346615.1 | -
DAPNH4T: LL-diaminopimelate aminotransferase | LL-2,6-Diaminoheptanedioate + 2-Oxoglutarate => L-Glutamate + H+ + H2O + 2,3,4,5-Tetrahydrodipicolinate | cytosol | 2.6.1.83 | KDJ91_RS10830 | -

Genes: KDJ91_RS00715, hemW, KDJ91_RS00355, WP_005346615.1, KDJ91_RS10830, KDJ91_RS14530, gltA, KDJ91_RS14525, ilvC, KDJ91_RS01745, KDJ91_RS03085, KDJ91_RS03090, gpmI, nifJ